Pathway: Degradation of aromatic compounds - Myxococcus faecalis
KEGG pathway mfae01220
Organism: Myxococcus faecalis (Prokaryotes > Bacteria > Myxococcota > Myxococcus)
Projected from a reference pathway through KEGG orthologs, so not all of it need apply to this organism.
Only part of this genome's gene assignments is listed here.
Class: Pathway map

[Reactions]
* 2-Hydroxymuconate semialdehyde => 2-Hydroxymuconate. 2-Hydroxymuconate semialdehyde + NAD+ + H2O <=> 2-Hydroxymuconate + NADH + H+ (R02762, EC 1.2.1.85). Catalysed by aminomuconate-semialdehyde/2-hydroxymuconate-6-semialdehyde dehydrogenase: VZP55_05815.
* 2-Hydroxy-5-methyl-cis,cis-muconic semialdehyde => 2-Hydroxy-5-methyl-cis,cis-muconate. 2-Hydroxy-5-methyl-cis,cis-muconic semialdehyde + NAD+ + H2O <=> 2-Hydroxy-5-methyl-cis,cis-muconate + NADH + H+ (R05353, EC 1.2.1.85). Catalysed by aminomuconate-semialdehyde/2-hydroxymuconate-6-semialdehyde dehydrogenase: VZP55_05815.
* 2-Oxo-2,3-dihydrofuran-5-acetate => 3-Oxoadipate. 2-Oxo-2,3-dihydrofuran-5-acetate + H2O <=> 3-Oxoadipate (R02991, EC 3.1.1.24). Catalysed by 3-oxoadipate enol-lactonase: VZP55_12300.
